Primary bile acid biosynthesis in Paucilactobacillus hokkaidonensis JCM 18461
Subsystem of Lactobacillus hokkaidonensis JCM 18461 (Tjmoutinho/Lactobacillus), a genome-scale metabolic model of Paucilactobacillus hokkaidonensis JCM 18461. It holds 8 reactions and 4 genes.
The model file names no subsystems; reactions are grouped by the subsystem or pathway that their identifiers have in BiGG, VMH, KEGG or MetaCyc, so a group may be only a fragment of its pathway.

- H2O + Taurochenodeoxycholate <-> Taurine + Chenodiol in the cytosol. chenodeoxycholoyltaurine amidohydrolase (EC 3.5.1.24, 3.5.1.74), encoded by 1291742_._4_._peg_._2646 or 1291742_._4_._peg_._654.
- H2O + Taurocholate <-> Taurine + Cholate in the cytosol. Taurocholate amidohydrolase (EC 3.5.1.24), encoded by 1291742_._4_._peg_._2646 or 1291742_._4_._peg_._654.
- H2O + Glycocholate <-> Glycine + Cholate in the cytosol. Glycocholate amidohydrolase (EC 3.5.1.24), encoded by 1291742_._4_._peg_._2646 or 1291742_._4_._peg_._654.
- H2O + Glycochenodeoxycholate <-> Glycine + Chenodiol in the cytosol. Glycochenodeoxycholate amidohydrolase (EC 3.5.1.24), encoded by 1291742_._4_._peg_._2646 or 1291742_._4_._peg_._654.
- Propionyl-CoA + Choloyl-CoA <-> CoA + 3alpha,7alpha,12alpha-Trihydroxy-5beta-24-oxocholestanoyl-CoA in the cytosol. 3alpha,7alpha,12alpha-trihydroxy-5beta-cholanoyl-CoA:propanoyl-CoA C-acyltransferase (EC 2.3.1.176), encoded by 1291742_._4_._peg_._3157.
- NAD + 3alpha,7alpha,12alpha,24-Tetrahydroxy-5beta-cholestanoyl-CoA <-> NADH + H+ + 3alpha,7alpha,12alpha-Trihydroxy-5beta-24-oxocholestanoyl-CoA in the cytosol. 3alpha,7alpha,12alpha,24-tetrahydroxy-5beta-cholestanoyl-CoA:NAD+ oxidoreductase (EC 1.1.1.35), encoded by 1291742_._4_._peg_._190.
- NAD + 3alpha,7alpha,24-Trihydroxy-5beta-cholestanoyl-CoA <-> NADH + H+ + 3alpha,7alpha-Dihydroxy-5beta-24-oxocholestanoyl-CoA in the cytosol. 3alpha,7alpha,24-trihydroxy-5beta-cholestanoyl-CoA:NAD+ oxidoreductase (EC 1.1.1.35), encoded by 1291742_._4_._peg_._190.
- Propionyl-CoA + Chenodeoxycholoyl-CoA <-> CoA + 3alpha,7alpha-Dihydroxy-5beta-24-oxocholestanoyl-CoA in the cytosol. Propanoyl-CoA:acetyl-CoA C-acyltransferase (EC 2.3.1.176), encoded by 1291742_._4_._peg_._3157.

Genes: 1291742_._4_._peg_._2646, 1291742_._4_._peg_._654, 1291742_._4_._peg_._3157, 1291742_._4_._peg_._190